iHN637_CO (FrekMown/chemocobra): Pyruvate metabolism
Organism: an organism or community that the file does not name
6 reactions and 13 genes.
The model file names no subsystems; reactions are grouped by the subsystem or pathway that their identifiers have in BiGG, VMH, KEGG or MetaCyc, so a group may be only a fragment of its pathway.

1. Acetate kinase (ACKr), EC 2.7.2.1, 2.7.2.15
   Acetate + ATP ⇌ Acetyl phosphate + ADP  (cytosol)
   Genes: CLJU_RS06265

2. Phosphotransacetylase (PTAr), EC 2.3.1.8
   Acetyl-CoA + Phosphate ⇌ Acetyl phosphate + CoA  (cytosol)
   Genes: CLJU_RS06260

3. Alcohol dehydrogenase (ethanol) (ALCD2x), EC 1.1.1.1, 1.1.1.71
   Ethanol + NAD+ ⇌ Acetaldehyde + H+ + NADH  (cytosol)
   Genes: CLJU_RS05830 or CLJU_RS08100 or CLJU_RS08095

4. D-lactate dehydrogenase (LDH_D), EC 1.1.1.28
   D-Lactate + NAD+ ⇌ H+ + NADH + Pyruvate  (cytosol)
   Genes: CLJU_RS15865

5. Pyruvate formate lyase (PFL), EC 2.3.1.54
   CoA + Pyruvate → Acetyl-CoA + Formate  (cytosol)
   Genes: (CLJU_RS19615 and CLJU_RS19620) or (CLJU_RS12795 and CLJU_RS12800) or (CLJU_RS05805 and CLJU_RS05810)

6. Acetaldehyde dehydrogenase (acetylating) (ACALD), EC 1.2.1.10
   Acetyl-CoA + H+ + NADH → Acetaldehyde + CoA + NAD+  (cytosol)
   Genes: CLJU_RS08095 or CLJU_RS08100 or CLJU_RS05870